One subsystem of AGORA2 Staphylococcus aureus subsp aureus VH60, a genome-scale metabolic model of Staphylococcus aureus subsp aureus VH60, version 2.01: 22 reactions and 26 genes.

1. aldehyde dehydrogenase (aminoacetaldehyde, nad[c]), EC 1.2.1.3
   Aminoacetaldehyde + Water + Nicotinamide adenine dinucleotide <=> Glycine + 2 proton + Nicotinamide adenine dinucleotide - reduced  (cytosol)
   Genes: B705_RS0103430 or B705_RS0106975

2. acetoin dehydrogenase, EC 1.1.1.5
   (R)-Acetoin + Nicotinamide adenine dinucleotide => Diacetyl + proton + Nicotinamide adenine dinucleotide - reduced  (cytosol)
   Genes: B705_RS0109430

3. 2-Oxogluterate synthase, EC 1.2.4.2, 1.8.1.4, 2.3.1.61
   Carbon dioxide + Nicotinamide adenine dinucleotide - reduced + Succinyl-CoA => 2-Oxoglutarate + Coenzyme A + Nicotinamide adenine dinucleotide  (cytosol)
   Genes: B705_RS0103815 or B705_RS0103810

4. alcohol dehydrogenase (glycerol), EC 1.1.1.1
   D-Glyceraldehyde + proton + Nicotinamide adenine dinucleotide - reduced <=> Glycerol + Nicotinamide adenine dinucleotide  (cytosol)
   Genes: B705_RS0111610 or B705_RS0109320

5. Dihydroxyacetone phosphotransferase, EC 2.7.1.121
   glycerone + Phosphoenolpyruvate => Dihydroxyacetone phosphate + Pyruvate  (cytosol)
   Genes: B705_RS0100750 or B705_RS0100750 or B705_RS0100745 or B705_RS0100740

6. D-Lactate Dehydrogenase, EC 1.1.1.28
   D-lactate + Nicotinamide adenine dinucleotide <=> proton + Nicotinamide adenine dinucleotide - reduced + Pyruvate  (cytosol)
   Genes: B705_RS0100125 or B705_RS0100315

7. pyruvate formate lyase, EC 2.3.1.54
   Coenzyme A + Pyruvate => Acetyl-CoA + Formate  (cytosol)
   Genes: B705_RS0108960 or B705_RS0108955

8. acetaldehyde dehydrogenase (acetylating), EC 1.2.1.10
   Acetaldehyde + Coenzyme A + Nicotinamide adenine dinucleotide <=> Acetyl-CoA + proton + Nicotinamide adenine dinucleotide - reduced  (cytosol)
   Genes: B705_RS0109320

9. Acetyl-CoA:carbon-dioxide ligase (ADP-forming), EC 6.4.1.2
   Acetyl-CoA + Carboxybiotin-carboxyl-carrier protein => Holocarboxylase (biotin covalent bound to Lys residue of apoC) + Malonyl-CoA  (cytosol)
   Genes: B705_RS0112125 and B705_RS0112130

10. phosphotransacetylase, EC 2.3.1.8
   Acetyl-CoA + hydrogenphosphate <=> Acetyl phosphate + Coenzyme A  (cytosol)
   Genes: B705_RS0111730

11. acetate kinase, EC 2.7.2.1
   Acetate + ATP <=> Acetyl phosphate + ADP  (cytosol)
   Genes: B705_RS0112190

12. acylphosphatase (2), EC 3.6.1.7
   Acetyl phosphate + Water => Acetate + proton + hydrogenphosphate  (cytosol)
   Genes: B705_RS0103770

13. pyruvate oxidase, EC 1.2.2.2
   Water + Pyruvate + Ubiquinone-8 => Acetate + Carbon dioxide + Ubiquinol-8  (cytosol)
   Genes: B705_RS0100210 or B705_RS0100210

14. pyruvate decarboxylase, EC 4.1.1.1
   proton + Pyruvate => Acetaldehyde + Carbon dioxide  (cytosol)
   Genes: B705_RS0109125

15. Hydroxyacylglutathione Hydrolase, EC 3.1.2.6
   Water + (R)-S-lactoylglutathionate(1-) => Reduced glutathione + proton + D-lactate  (cytosol)
   Genes: B705_RS0110710

16. D-Lactate dehydrogenase irreversible, EC 1.1.2.4, 1.1.2.5
   2 Ferricytochrome c + D-lactate => 2 Ferrocytochrome C + 2 proton + Pyruvate  (cytosol)
   Genes: B705_RS0100315 or B705_RS0100125

17. D-lactate dehydrogenase, EC 1.1.2.4
   D-lactate + Ubiquinone-8 => Pyruvate + Ubiquinol-8  (cytosol)
   Genes: B705_RS0100315 or B705_RS0100125

18. Lactaldehyde Dehydrogenase, EC 1.2.1.22
   Water + (S)-lactaldehyde + Nicotinamide adenine dinucleotide => 2 proton + L-lactate + Nicotinamide adenine dinucleotide - reduced  (cytosol)
   Genes: B705_RS0109225

19. L-Lactate dehydrogenase, irreversible
   2 Ferricytochrome c + L-lactate => 2 Ferrocytochrome C + 2 proton + Pyruvate  (cytosol)
   Genes: B705_RS0100535 or B705_RS0108865

20. L-Lactate dehydrogenase (ubiquinone), EC 1.1.2.3
   L-lactate + Ubiquinone-8 => Pyruvate + Ubiquinol-8  (cytosol)
   Genes: B705_RS0100535 or B705_RS0108865

21. L-Lactate dehydrogenase (menaquinone), EC 1.1.2.3
   L-lactate + Menaquinone 8 => Menaquinol 8 + Pyruvate  (cytosol)
   Genes: B705_RS0108865 or B705_RS0100535

22. Malic Enzyme (NADP), EC 1.1.1.40
   L-malate + Nicotinamide adenine dinucleotide phosphate => Carbon dioxide + Nicotinamide adenine dinucleotide phosphate - reduced + Pyruvate  (cytosol)
   Genes: B705_RS0112135

Genes: B705_RS0103430, B705_RS0106975, B705_RS0109320, B705_RS0112125, B705_RS0112130, B705_RS0112190, B705_RS0109430, B705_RS0103770, B705_RS0103815, B705_RS0103810, B705_RS0111610, B705_RS0100750, B705_RS0100745, B705_RS0100740, B705_RS0100315, B705_RS0100125, B705_RS0110710, B705_RS0109225, B705_RS0100535, B705_RS0108865, B705_RS0112135, B705_RS0108960, B705_RS0108955, B705_RS0100210, B705_RS0111730, B705_RS0109125

Subsystem: Pyruvate metabolism